AGORA2 Erysipelotrichaceae nov ERR1204057: Glycerophospholipid metabolism (part 1 of 2)
Organism: Erysipelotrichaceae nov ERR1204057
162 reactions and 18 genes.

1. 14-methyl-hexa-decanoyl-ACP[acyl-carrier-protein] transferase, EC 2.3.1.180
   14-methyl-hexa-decanoyl-ACP + Coenzyme A <-> acyl carrier protein + fa12coa,Anteiso-C17:0 CoA Anteisoheptadecanoyl-CoA  (cytosol)
   Genes: ERR1204057.contigs.RAST.CDS.1651

2. 2-methylbutanoyl-CoA[acyl-carrier-protein] transferase, EC 2.3.1.180
   2-methylbutanoyl-CoA(4-) + acyl carrier protein <-> 2-methylbutanoyl-ACP,2-methylbutyryl-ACP + Coenzyme A  (cytosol)
   Genes: ERR1204057.contigs.RAST.CDS.1651

3. 12-methyl-tetra-decanoyl-ACP[acyl-carrier-protein] transferase, EC 2.3.1.180
   12-methyl-tetra-decanoyl-ACP + Coenzyme A <-> acyl carrier protein + fa4coa,Anteiso-C15:0 CoA Anteisopentadecanoyl-CoA  (cytosol)
   Genes: ERR1204057.contigs.RAST.CDS.1651

4. 2-methylpropionyl-CoA[acyl-carrier-protein] transferase, EC 2.3.1.180
   acyl carrier protein + isobutyryl-CoA(4-) <-> 2-methylpropionyl-ACP,isobutyryl-ACP + Coenzyme A  (cytosol)
   Genes: ERR1204057.contigs.RAST.CDS.1651

5. 14-methyl-pentadecanoyl-ACP[acyl-carrier-protein] transferase, EC 2.3.1.180
   14-methyl-pentadecanoyl-ACP + Coenzyme A <-> acyl carrier protein + fa6coa,Iso-C16:0 CoA Isohexadecanoyl-CoA  (cytosol)
   Genes: ERR1204057.contigs.RAST.CDS.1651

6. 15-methyl-hexa-decanoyl-ACP[acyl-carrier-protein] transferase, EC 2.3.1.180
   15-methyl-hexa-decanoyl-ACP + Coenzyme A <-> acyl carrier protein + fa11coa, Iso-C17:0 CoA Isoheptadecanoyl-CoA  (cytosol)
   Genes: ERR1204057.contigs.RAST.CDS.1651

7. 13-methyl-tetra-decanoyl-ACP[acyl-carrier-protein] transferase, EC 2.3.1.180
   13-methyl-tetra-decanoyl-ACP + Coenzyme A <-> acyl carrier protein + fa3coa,Iso-C15:0 CoA Isopentadecanoyl-CoA  (cytosol)
   Genes: ERR1204057.contigs.RAST.CDS.1651

8. 12-methyl-tridecanoyl-ACP[acyl-carrier-protein] transferase, EC 2.3.1.180
   12-methyl-tridecanoyl-ACP + Coenzyme A <-> acyl carrier protein + fa1coa,Iso-C14:0 CoA Isotetradecanoyl-CoA  (cytosol)
   Genes: ERR1204057.contigs.RAST.CDS.1651

9. 3-methylbutanoyl-CoA[acyl-carrier-protein] transferase, EC 2.3.1.180
   acyl carrier protein + Isovaleryl-CoA <-> 3-methylbutanoyl-ACP,isovaleryl-ACP + Coenzyme A  (cytosol)
   Genes: ERR1204057.contigs.RAST.CDS.1651

10. hexadecanoyl-ACP[acyl-carrier-protein] transferase, EC 2.3.1.180
   Coenzyme A + Palmitoyl-ACP (n-C16:0ACP) <-> acyl carrier protein + Palmitoyl-CoA (n-C16:0CoA)  (cytosol)
   Genes: ERR1204057.contigs.RAST.CDS.1651

11. stearyl-ACP[acyl-carrier-protein] transferase, EC 2.3.1.180
   Coenzyme A + Octadecanoyl-ACP (n-C18:0ACP) <-> acyl carrier protein + Stearoyl-CoA (n-C18:0CoA)  (cytosol)
   Genes: ERR1204057.contigs.RAST.CDS.1651

12. tetradecanoyl-ACP[acyl-carrier-protein] transferase, EC 2.3.1.180
   Coenzyme A + Myristoyl-ACP (n-C14:0ACP) <-> acyl carrier protein + Tetradecanoyl-CoA (n-C14:0CoA)  (cytosol)
   Genes: ERR1204057.contigs.RAST.CDS.1651

13. myristoyl-1-acylglycerol-3-phosphate O-acyltransferase, EC 2.3.1.51
   1-tetradecanoyl-sn-glycerol 3-phosphate + Tetradecanoyl-CoA (n-C14:0CoA) -> Coenzyme A + 1,2-ditetradecanoyl-sn-glycerol 3-phosphate  (cytosol)
   Genes: ERR1204057.contigs.RAST.CDS.1834

14. CDP-diacylglycerol synthetase (n-C14:0), EC 2.7.7.41
   CTP + proton + 1,2-ditetradecanoyl-sn-glycerol 3-phosphate -> CDP-1,2-ditetradecanoylglycerol + Diphosphate  (cytosol)
   Genes: ERR1204057.contigs.RAST.CDS.1959

15. Phosphatidylglycerol synthase (n-C14:0), EC 2.7.8.5
   CDP-1,2-ditetradecanoylglycerol + Glycerol 3-phosphate -> CMP + proton + Phosphatidylglycerophosphate (ditetradecanoyl, n-C14:0)  (cytosol)
   Genes: ERR1204057.contigs.RAST.CDS.2753 or ERR1204057.contigs.RAST.CDS.92 or ERR1204057.contigs.RAST.CDS.531

16. phosphatidylglycerol phosphate phosphatase (n-C14:0), EC 3.1.3.27
   Water + Phosphatidylglycerophosphate (ditetradecanoyl, n-C14:0) -> Phosphatidylglycerol (ditetradecanoyl, n-C14:0) + hydrogenphosphate  (cytosol)
   Genes: ERR1204057.contigs.RAST.CDS.284 or ERR1204057.contigs.RAST.CDS.449

17. myristoyl-cardiolipin synthase, EC 2.7.8.-
   2 Phosphatidylglycerol (ditetradecanoyl, n-C14:0) <-> cardiolipin (tetratetradecanoyl, n-C14:0) + Glycerol  (cytosol)
   Genes: ERR1204057.contigs.RAST.CDS.1486

18. palmitoyl-cardiolipin synthase, EC 2.7.8.-
   2 Phosphatidylglycerol (dihexadecanoyl, n-C16:0) <-> cardiolipin (tetrahexadecanoyl, n-C16:0) + Glycerol  (cytosol)
   Genes: ERR1204057.contigs.RAST.CDS.1486

19. stearoyl-cardiolipin synthase, EC 2.7.8.-
   2 Phosphatidylglycerol (dioctadecanoyl, n-C18:0) <-> cardiolipin (tetraoctadecanoyl, n-C18:0) + Glycerol  (cytosol)
   Genes: ERR1204057.contigs.RAST.CDS.1486

20. anteisopentadecanoyl-cardiolipin synthase, EC 2.7.8.-
   2 Phosphatidylglycerol (12-methyl-tetradecanoyl, anteiso-C15) <-> cardiolipin (12-methyl-tetradecanoyl, anteiso-C15) + Glycerol  (cytosol)
   Genes: ERR1204057.contigs.RAST.CDS.1486

21. anteisoheptadecanoyl-cardiolipin synthase, EC 2.7.8.-
   2 Phosphatidylglycerol (14-methyl-hexadecanoyl, anteiso-C17) <-> cardiolipin (14-methyl-hexadecanoyl, anteiso-C17) + Glycerol  (cytosol)
   Genes: ERR1204057.contigs.RAST.CDS.1486

22. isotetradecanoyl-cardiolipin synthase, EC 2.7.8.-
   2 Phosphatidylglycerol (12-methyltridecanoyl, iso-C14) <-> cardiolipin (12-methyl-tridecanoyl, iso-C14) + Glycerol  (cytosol)
   Genes: ERR1204057.contigs.RAST.CDS.1486

23. isopentadecanoyl-cardiolipin synthase, EC 2.7.8.-
   2 Phosphatidylglycerol (13-methyltetradecanoyl, iso-C15) <-> cardiolipin (13-methyl-tetradecanoyl, iso-C15) + Glycerol  (cytosol)
   Genes: ERR1204057.contigs.RAST.CDS.1486

24. isohexadecanoyl-cardiolipin synthase, EC 2.7.8.-
   2 Phosphatidylglycerol (14-methylpentadecanoyl, iso-C16) <-> cardiolipin (14-methyl-pentadecanoyl, iso-C16) + Glycerol  (cytosol)
   Genes: ERR1204057.contigs.RAST.CDS.1486

25. isoheptadecanoyl-cardiolipin synthase, EC 2.7.8.-
   2 Phosphatidylglycerol (15-methyl-hexadecanoyl, iso-C17) <-> cardiolipin (15-methyl-hexadecanoyl, iso-C17) + Glycerol  (cytosol)
   Genes: ERR1204057.contigs.RAST.CDS.1486

26. Phosphatidylserine syntase (n-C14:0), EC 2.7.8.8
   CDP-1,2-ditetradecanoylglycerol + L-serine -> CMP + proton + phosphatidylserine (ditetradecanoyl, n-C14:0)  (cytosol)
   Genes: ERR1204057.contigs.RAST.CDS.375

27. Phosphatidylserine decarboxylase (n-C14:0), EC 4.1.1.65
   proton + phosphatidylserine (ditetradecanoyl, n-C14:0) -> Carbon dioxide + phosphatidylethanolamine (ditetradecanoyl, n-C14:0)  (cytosol)
   Genes: ERR1204057.contigs.RAST.CDS.376

28. stearoyl-1-acylglycerol-3-phosphate O-acyltransferase, EC 2.3.1.51
   1-octadecanoyl-sn-glycerol 3-phosphate + Stearoyl-CoA (n-C18:0CoA) -> Coenzyme A + 1,2-dioctadecanoyl-sn-glycerol 3-phosphate  (cytosol)
   Genes: ERR1204057.contigs.RAST.CDS.1834

29. CDP-diacylglycerol synthetase (n-C18:0), EC 2.7.7.41
   CTP + proton + 1,2-dioctadecanoyl-sn-glycerol 3-phosphate -> CDP-1,2-dioctadecanoylglycerol + Diphosphate  (cytosol)
   Genes: ERR1204057.contigs.RAST.CDS.1959

30. Phosphatidylglycerol synthase (n-C18:0), EC 2.7.8.5
   CDP-1,2-dioctadecanoylglycerol + Glycerol 3-phosphate -> CMP + proton + Phosphatidylglycerophosphate (dioctadecanoyl, n-C18:0)  (cytosol)
   Genes: ERR1204057.contigs.RAST.CDS.531 or ERR1204057.contigs.RAST.CDS.92 or ERR1204057.contigs.RAST.CDS.2753

31. phosphatidylglycerol phosphate phosphatase (n-C18:0), EC 3.1.3.27
   Water + Phosphatidylglycerophosphate (dioctadecanoyl, n-C18:0) -> Phosphatidylglycerol (dioctadecanoyl, n-C18:0) + hydrogenphosphate  (cytosol)
   Genes: ERR1204057.contigs.RAST.CDS.449 or ERR1204057.contigs.RAST.CDS.284

32. Phosphatidylserine syntase (n-C18:0), EC 2.7.8.8
   CDP-1,2-dioctadecanoylglycerol + L-serine -> CMP + proton + phosphatidylserine (dioctadecanoyl, n-C18:0)  (cytosol)
   Genes: ERR1204057.contigs.RAST.CDS.375

33. Phosphatidylserine decarboxylase (n-C18:0), EC 4.1.1.65
   proton + phosphatidylserine (dioctadecanoyl, n-C18:0) -> Carbon dioxide + phosphatidylethanolamine (dioctadecanoyl, n-C18:0)  (cytosol)
   Genes: ERR1204057.contigs.RAST.CDS.376

34. palmitoyl-1-acylglycerol-3-phosphate O-acyltransferase, EC 2.3.1.51
   1-hexadecanoyl-sn-glycerol 3-phosphate + Palmitoyl-CoA (n-C16:0CoA) -> Coenzyme A + 1,2-dihexadecanoyl-sn-glycerol 3-phosphate  (cytosol)
   Genes: ERR1204057.contigs.RAST.CDS.1834

35. CDP-diacylglycerol synthetase (n-C16:0), EC 2.7.7.41
   CTP + proton + 1,2-dihexadecanoyl-sn-glycerol 3-phosphate -> CDP-1,2-dihexadecanoylglycerol + Diphosphate  (cytosol)
   Genes: ERR1204057.contigs.RAST.CDS.1959

36. Phosphatidylglycerol synthase (n-C16:0), EC 2.7.8.5
   CDP-1,2-dihexadecanoylglycerol + Glycerol 3-phosphate -> CMP + proton + Phosphatidylglycerophosphate (dihexadecanoyl, n-C16:0)  (cytosol)
   Genes: ERR1204057.contigs.RAST.CDS.531 or ERR1204057.contigs.RAST.CDS.92 or ERR1204057.contigs.RAST.CDS.2753

37. phosphatidylglycerol phosphate phosphatase (n-C16:0), EC 3.1.3.27
   Water + Phosphatidylglycerophosphate (dihexadecanoyl, n-C16:0) -> Phosphatidylglycerol (dihexadecanoyl, n-C16:0) + hydrogenphosphate  (cytosol)
   Genes: ERR1204057.contigs.RAST.CDS.284 or ERR1204057.contigs.RAST.CDS.449

38. Phosphatidylserine syntase (n-C16:0), EC 2.7.8.8
   CDP-1,2-dihexadecanoylglycerol + L-serine -> CMP + proton + phosphatidylserine (dihexadecanoyl, n-C16:0)  (cytosol)
   Genes: ERR1204057.contigs.RAST.CDS.375

39. Phosphatidylserine decarboxylase (n-C16:0), EC 4.1.1.65
   proton + phosphatidylserine (dihexadecanoyl, n-C16:0) -> Carbon dioxide + phosphatidylethanolamine (dihexadecanoyl, n-C16:0)  (cytosol)
   Genes: ERR1204057.contigs.RAST.CDS.376

40. isotetradecanoyl-1-acylglycerol-3-phosphate O-acyltransferase, EC 2.3.1.51
   1-isotetradecanoyl-sn-glycerol 3-phosphate (12-methyl-tridecanoyl, iso-C14) + fa1coa,Iso-C14:0 CoA Isotetradecanoyl-CoA -> Coenzyme A + proton + 1,2-diisotetradecanoyl-sn-glycerol 3-phosphate (12-methyl-tridecanoyl, iso-C14)  (cytosol)
   Genes: ERR1204057.contigs.RAST.CDS.1834

41. isotetradecanoyl-phosphatidate cytidylyltransferase, EC 2.7.7.41
   CTP + proton + 1,2-diisotetradecanoyl-sn-glycerol 3-phosphate (12-methyl-tridecanoyl, iso-C14) -> CDP-1,2-diisotetradecanoylglycerol (12-methyl-tridecanoyl, iso-C14) + Diphosphate  (cytosol)
   Genes: ERR1204057.contigs.RAST.CDS.1959

42. isotetradecanoyl-CDPdiacylglycerolsn-glycerol-3-phosphate 3-phosphatidyltransferase, EC 2.7.8.5
   CDP-1,2-diisotetradecanoylglycerol (12-methyl-tridecanoyl, iso-C14) + Glycerol 3-phosphate -> CMP + proton + Phosphatidylglycerophosphate (12-methyltridecanoyl, iso-C14)  (cytosol)
   Genes: ERR1204057.contigs.RAST.CDS.92 or ERR1204057.contigs.RAST.CDS.2753 or ERR1204057.contigs.RAST.CDS.531

43. isotetradecanoyl-Phosphatidylglycerophosphate phosphohydrolase, EC 3.1.3.27
   Water + Phosphatidylglycerophosphate (12-methyltridecanoyl, iso-C14) -> Phosphatidylglycerol (12-methyltridecanoyl, iso-C14) + hydrogenphosphate  (cytosol)
   Genes: ERR1204057.contigs.RAST.CDS.449 or ERR1204057.contigs.RAST.CDS.284

44. isotetradecanoyl-CDPdiacylglycerol-serine O-phosphatidyltransferase, EC 2.7.8.8
   CDP-1,2-diisotetradecanoylglycerol (12-methyl-tridecanoyl, iso-C14) + L-serine -> CMP + proton + Phosphatidylserine (12-methyl-tridecanoyl, iso-C14)  (cytosol)
   Genes: ERR1204057.contigs.RAST.CDS.375

45. isotetradecanoyl-phosphatidylserine decarboxylase, EC 4.1.1.65
   proton + Phosphatidylserine (12-methyl-tridecanoyl, iso-C14) -> Carbon dioxide + Phosphatidylethanolamine (12-methyl-tridecanoyl, iso-C14)  (cytosol)
   Genes: ERR1204057.contigs.RAST.CDS.376

46. isotetradecanoyl-glycerol-3-phosphate O-acyltransferase, EC 2.3.1.15
   Glycerol 3-phosphate + proton + fa1coa,Iso-C14:0 CoA Isotetradecanoyl-CoA -> 1-isotetradecanoyl-sn-glycerol 3-phosphate (12-methyl-tridecanoyl, iso-C14) + Coenzyme A  (cytosol)
   Genes: ERR1204057.contigs.RAST.CDS.1146 and ERR1204057.contigs.RAST.CDS.933

47. isopentadecanoyl-1-acylglycerol-3-phosphate O-acyltransferase, EC 2.3.1.51
   1-isopentadecanoyl-sn-glycerol 3-phosphate (13-methyl-tetradecanoyl, iso-C15) + fa3coa,Iso-C15:0 CoA Isopentadecanoyl-CoA -> Coenzyme A + proton + 1,2-diisopentadecanoyl-sn-glycerol 3-phosphate (13-methyl-tetradecanoyl, iso-C15)  (cytosol)
   Genes: ERR1204057.contigs.RAST.CDS.1834

48. isopentadecanoyl-phosphatidate cytidylyltransferase, EC 2.7.7.41
   CTP + proton + 1,2-diisopentadecanoyl-sn-glycerol 3-phosphate (13-methyl-tetradecanoyl, iso-C15) -> CDP-1,2-diisopentadecanoylglycerol (13-methyl-tetradecanoyl, iso-C15) + Diphosphate  (cytosol)
   Genes: ERR1204057.contigs.RAST.CDS.1959

49. isopentadecanoyl-CDPdiacylglycerolsn-glycerol-3-phosphate 3-phosphatidyltransferase, EC 2.7.8.5
   CDP-1,2-diisopentadecanoylglycerol (13-methyl-tetradecanoyl, iso-C15) + Glycerol 3-phosphate -> CMP + proton + Phosphatidylglycerophosphate (13-methyltetradecanoyl, iso-C15)  (cytosol)
   Genes: ERR1204057.contigs.RAST.CDS.2753 or ERR1204057.contigs.RAST.CDS.92 or ERR1204057.contigs.RAST.CDS.531

50. isopentadecanoyl-Phosphatidylglycerophosphate phosphohydrolase, EC 3.1.3.27
   Water + Phosphatidylglycerophosphate (13-methyltetradecanoyl, iso-C15) -> Phosphatidylglycerol (13-methyltetradecanoyl, iso-C15) + hydrogenphosphate  (cytosol)
   Genes: ERR1204057.contigs.RAST.CDS.284 or ERR1204057.contigs.RAST.CDS.449

51. isopentadecanoyl-CDPdiacylglycerol-serine O-phosphatidyltransferase, EC 2.7.8.8
   CDP-1,2-diisopentadecanoylglycerol (13-methyl-tetradecanoyl, iso-C15) + L-serine -> CMP + proton + Phosphatidylserine (13-methyl-tetradecanoyl, iso-C15)  (cytosol)
   Genes: ERR1204057.contigs.RAST.CDS.375

52. isopentadecanoyl-phosphatidylserine decarboxylase, EC 4.1.1.65
   proton + Phosphatidylserine (13-methyl-tetradecanoyl, iso-C15) -> Carbon dioxide + Phosphatidylethanolamine (13-methyl-tetradecanoyl, iso-C15)  (cytosol)
   Genes: ERR1204057.contigs.RAST.CDS.376

53. isopentadecanoyl-glycerol-3-phosphate O-acyltransferase, EC 2.3.1.15
   Glycerol 3-phosphate + proton + fa3coa,Iso-C15:0 CoA Isopentadecanoyl-CoA -> 1-isopentadecanoyl-sn-glycerol 3-phosphate (13-methyl-tetradecanoyl, iso-C15) + Coenzyme A  (cytosol)
   Genes: ERR1204057.contigs.RAST.CDS.1146 and ERR1204057.contigs.RAST.CDS.933

54. isoheptadecanoyl-1-acylglycerol-3-phosphate O-acyltransferase, EC 2.3.1.51
   1-isoheptadecanoyl-sn-glycerol 3-phosphate (15-methyl-hexadecanoyl, iso-C17) + fa11coa, Iso-C17:0 CoA Isoheptadecanoyl-CoA -> Coenzyme A + 1,2-diisoheptadecanoyl-sn-glycerol 3-phosphate (15-methyl-hexadecanoyl, iso-C17)  (cytosol)
   Genes: ERR1204057.contigs.RAST.CDS.1834

55. isoheptadecanoyl-phosphatidate cytidylyltransferase, EC 2.7.7.41
   CTP + proton + 1,2-diisoheptadecanoyl-sn-glycerol 3-phosphate (15-methyl-hexadecanoyl, iso-C17) -> CDP-1,2-diisoheptadecanoylglycerol (15-methyl-hexadecanoyl, iso-C17) + Diphosphate  (cytosol)
   Genes: ERR1204057.contigs.RAST.CDS.1959

56. isoheptadecanoyl-CDPdiacylglycerolsn-glycerol-3-phosphate 3-phosphatidyltransferase, EC 2.7.8.5
   CDP-1,2-diisoheptadecanoylglycerol (15-methyl-hexadecanoyl, iso-C17) + Glycerol 3-phosphate -> CMP + proton + Phosphatidylglycerophosphate (15-methyl-hexadecanoyl, iso-C17)  (cytosol)
   Genes: ERR1204057.contigs.RAST.CDS.92 or ERR1204057.contigs.RAST.CDS.2753 or ERR1204057.contigs.RAST.CDS.531

57. isoheptadecanoyl-Phosphatidylglycerophosphate phosphohydrolase, EC 3.1.3.27
   Water + Phosphatidylglycerophosphate (15-methyl-hexadecanoyl, iso-C17) -> Phosphatidylglycerol (15-methyl-hexadecanoyl, iso-C17) + hydrogenphosphate  (cytosol)
   Genes: ERR1204057.contigs.RAST.CDS.449 or ERR1204057.contigs.RAST.CDS.284

58. isoheptadecanoyl-CDPdiacylglycerol-serine O-phosphatidyltransferase, EC 2.7.8.8
   CDP-1,2-diisoheptadecanoylglycerol (15-methyl-hexadecanoyl, iso-C17) + L-serine -> CMP + proton + Phosphatidylserine (15-methyl-hexadecanoyl, iso-C17)  (cytosol)
   Genes: ERR1204057.contigs.RAST.CDS.375

59. isoheptadecanoyl-phosphatidylserine decarboxylase, EC 4.1.1.65
   proton + Phosphatidylserine (15-methyl-hexadecanoyl, iso-C17) -> Carbon dioxide + Phosphatidylethanolamine (15-methyl-hexadecanoyl, iso-C17)  (cytosol)
   Genes: ERR1204057.contigs.RAST.CDS.376

60. isoheptadecanoyl-glycerol-3-phosphate O-acyltransferase, EC 2.3.1.15
   Glycerol 3-phosphate + fa11coa, Iso-C17:0 CoA Isoheptadecanoyl-CoA -> 1-isoheptadecanoyl-sn-glycerol 3-phosphate (15-methyl-hexadecanoyl, iso-C17) + Coenzyme A  (cytosol)
   Genes: ERR1204057.contigs.RAST.CDS.1146 and ERR1204057.contigs.RAST.CDS.933

61. isohexadecanoyl-1-acylglycerol-3-phosphate O-acyltransferase, EC 2.3.1.51
   1-isohexadecanoyl-sn-glycerol 3-phosphate (14-methyl-pentadecanoyl, iso-C16) + fa6coa,Iso-C16:0 CoA Isohexadecanoyl-CoA -> Coenzyme A + proton + 1,2-diisohexadecanoyl-sn-glycerol 3-phosphate (14-methyl-pentadecanoyl, iso-C16)  (cytosol)
   Genes: ERR1204057.contigs.RAST.CDS.1834

62. isohexadecanoyl-phosphatidate cytidylyltransferase, EC 2.7.7.41
   CTP + proton + 1,2-diisohexadecanoyl-sn-glycerol 3-phosphate (14-methyl-pentadecanoyl, iso-C16) -> CDP-1,2-diisohexadecanoylglycerol (14-methyl-pentadecanoyl, iso-C16) + Diphosphate  (cytosol)
   Genes: ERR1204057.contigs.RAST.CDS.1959

63. isohexadecanoyl-CDPdiacylglycerolsn-glycerol-3-phosphate 3-phosphatidyltransferase, EC 2.7.8.5
   CDP-1,2-diisohexadecanoylglycerol (14-methyl-pentadecanoyl, iso-C16) + Glycerol 3-phosphate -> CMP + proton + Phosphatidylglycerophosphate (14-methylpentadecanoyl, iso-C16)  (cytosol)
   Genes: ERR1204057.contigs.RAST.CDS.531 or ERR1204057.contigs.RAST.CDS.2753 or ERR1204057.contigs.RAST.CDS.92

64. isohexadecanoyl-Phosphatidylglycerophosphate phosphohydrolase, EC 3.1.3.27
   Water + Phosphatidylglycerophosphate (14-methylpentadecanoyl, iso-C16) -> Phosphatidylglycerol (14-methylpentadecanoyl, iso-C16) + hydrogenphosphate  (cytosol)
   Genes: ERR1204057.contigs.RAST.CDS.449 or ERR1204057.contigs.RAST.CDS.284

65. isohexadecanoyl-CDPdiacylglycerol-serine O-phosphatidyltransferase, EC 2.7.8.8
   CDP-1,2-diisohexadecanoylglycerol (14-methyl-pentadecanoyl, iso-C16) + L-serine -> CMP + proton + Phosphatidylserine (14-methyl-pentadecanoyl, iso-C16)  (cytosol)
   Genes: ERR1204057.contigs.RAST.CDS.375

66. isohexadecanoyl-phosphatidylserine decarboxylase, EC 4.1.1.65
   proton + Phosphatidylserine (14-methyl-pentadecanoyl, iso-C16) -> Carbon dioxide + Phosphatidylethanolamine (14-methyl-pentadecanoyl, iso-C16)  (cytosol)
   Genes: ERR1204057.contigs.RAST.CDS.376

67. isohexadecanoyl-glycerol-3-phosphate O-acyltransferase, EC 2.3.1.15
   Glycerol 3-phosphate + proton + fa6coa,Iso-C16:0 CoA Isohexadecanoyl-CoA -> 1-isohexadecanoyl-sn-glycerol 3-phosphate (14-methyl-pentadecanoyl, iso-C16) + Coenzyme A  (cytosol)
   Genes: ERR1204057.contigs.RAST.CDS.1146 and ERR1204057.contigs.RAST.CDS.933

68. anteisopentadecanoyl-1-acylglycerol-3-phosphate O-acyltransferase, EC 2.3.1.51
   1-anteisopentadecanoyl-sn-glycerol 3-phosphate (12-methyl-tetradecanoyl, anteiso-C15) + fa4coa,Anteiso-C15:0 CoA Anteisopentadecanoyl-CoA -> Coenzyme A + proton + 1,2-dianteisopentadecanoyl-sn-glycerol 3-phosphate (12-methyl-tetradecanoyl, anteiso-C15)  (cytosol)
   Genes: ERR1204057.contigs.RAST.CDS.1834

69. anteisopentadecanoyl-phosphatidate cytidylyltransferase, EC 2.7.7.41
   CTP + proton + 1,2-dianteisopentadecanoyl-sn-glycerol 3-phosphate (12-methyl-tetradecanoyl, anteiso-C15) -> CDP-1,2-dianteisopentadecanoylglycerol (12-methyl-tetradecanoyl, anteiso-C15) + Diphosphate  (cytosol)
   Genes: ERR1204057.contigs.RAST.CDS.1959

70. anteisopentadecanoyl-CDPdiacylglycerolsn-glycerol-3-phosphate 3-phosphatidyltransferase, EC 2.7.8.5
   CDP-1,2-dianteisopentadecanoylglycerol (12-methyl-tetradecanoyl, anteiso-C15) + Glycerol 3-phosphate -> CMP + proton + Phosphatidylglycerophosphate (12-methyl-tetradecanoyl, anteiso-C15)  (cytosol)
   Genes: ERR1204057.contigs.RAST.CDS.2753 or ERR1204057.contigs.RAST.CDS.92 or ERR1204057.contigs.RAST.CDS.531

71. anteisopentadecanoyl-Phosphatidylglycerophosphate phosphohydrolase, EC 3.1.3.27
   Water + Phosphatidylglycerophosphate (12-methyl-tetradecanoyl, anteiso-C15) -> Phosphatidylglycerol (12-methyl-tetradecanoyl, anteiso-C15) + hydrogenphosphate  (cytosol)
   Genes: ERR1204057.contigs.RAST.CDS.284 or ERR1204057.contigs.RAST.CDS.449

72. anteisopentadecanoyl-CDPdiacylglycerol-serine O-phosphatidyltransferase, EC 2.7.8.8
   CDP-1,2-dianteisopentadecanoylglycerol (12-methyl-tetradecanoyl, anteiso-C15) + L-serine -> CMP + proton + Phosphatidylserine (12-methyl-tetradecanoyl, anteiso-C15)  (cytosol)
   Genes: ERR1204057.contigs.RAST.CDS.375

73. anteisopentadecanoyl-phosphatidylserine decarboxylase, EC 4.1.1.65
   proton + Phosphatidylserine (12-methyl-tetradecanoyl, anteiso-C15) -> Carbon dioxide + Phosphatidylethanolamine (12-methyl-tetradecanoyl, anteiso-C15)  (cytosol)
   Genes: ERR1204057.contigs.RAST.CDS.376

74. anteisopentadecanoyl-glycerol-3-phosphate O-acyltransferase, EC 2.3.1.15
   fa4coa,Anteiso-C15:0 CoA Anteisopentadecanoyl-CoA + Glycerol 3-phosphate + proton -> 1-anteisopentadecanoyl-sn-glycerol 3-phosphate (12-methyl-tetradecanoyl, anteiso-C15) + Coenzyme A  (cytosol)
   Genes: ERR1204057.contigs.RAST.CDS.1146 and ERR1204057.contigs.RAST.CDS.933

75. anteisoheptadecanoyl-1-acylglycerol-3-phosphate O-acyltransferase, EC 2.3.1.51
   1-anteisoheptadecanoyl-sn-glycerol 3-phosphate (14-methyl-hexadecanoyl, anteiso-C17) + fa12coa,Anteiso-C17:0 CoA Anteisoheptadecanoyl-CoA -> Coenzyme A + 1,2-dianteisoheptadecanoyl-sn-glycerol 3-phosphate (14-methyl-hexadecanoyl, anteiso-C17)  (cytosol)
   Genes: ERR1204057.contigs.RAST.CDS.1834

76. anteisoheptadecanoyl-phosphatidate cytidylyltransferase, EC 2.7.7.41
   CTP + proton + 1,2-dianteisoheptadecanoyl-sn-glycerol 3-phosphate (14-methyl-hexadecanoyl, anteiso-C17) -> CDP-1,2-dianteisoheptadecanoylglycerol (14-methyl-hexadecanoyl, anteiso-C17) + Diphosphate  (cytosol)
   Genes: ERR1204057.contigs.RAST.CDS.1959

77. anteisoheptadecanoyl-CDPdiacylglycerolsn-glycerol-3-phosphate 3-phosphatidyltransferase, EC 2.7.8.5
   CDP-1,2-dianteisoheptadecanoylglycerol (14-methyl-hexadecanoyl, anteiso-C17) + Glycerol 3-phosphate -> CMP + proton + Phosphatidylglycerophosphate (14-methyl-hexadecanoyl, anteiso-C17)  (cytosol)
   Genes: ERR1204057.contigs.RAST.CDS.2753 or ERR1204057.contigs.RAST.CDS.92 or ERR1204057.contigs.RAST.CDS.531

78. anteisoheptadecanoyl-Phosphatidylglycerophosphate phosphohydrolase, EC 3.1.3.27
   Water + Phosphatidylglycerophosphate (14-methyl-hexadecanoyl, anteiso-C17) -> Phosphatidylglycerol (14-methyl-hexadecanoyl, anteiso-C17) + hydrogenphosphate  (cytosol)
   Genes: ERR1204057.contigs.RAST.CDS.449 or ERR1204057.contigs.RAST.CDS.284